Fatty Acid Degradation in Ligilactobacillus acidipiscis DSM 15836
Subsystem of Lactobacillus acidipiscis DSM 15836 (Tjmoutinho/Lactobacillus), a genome-scale metabolic model of Ligilactobacillus acidipiscis DSM 15836. It holds 3 reactions and 5 genes.
The model file names no subsystems; reactions are grouped by the subsystem or pathway that their identifiers have in BiGG, VMH, KEGG or MetaCyc, so a group may be only a fragment of its pathway.

- NAD + (S)-3-Hydroxybutyryl-CoA <-> NADH + H+ + Acetoacetyl-CoA in the cytosol. (S)-3-Hydroxybutanoyl-CoA:NAD+ oxidoreductase (EC 1.1.1.211, 1.1.1.35), encoded by 1423716_._3_._peg_._290 or 1423716_._3_._peg_._290.
- NAD + 1-Alcohol <-> NADH + H+ + RCHO in the cytosol. primary_alcohol:NAD+ oxidoreductase (EC 1.1.1.1, 1.1.1.71), encoded by 1423716_._3_._peg_._2314 or 1423716_._3_._peg_._2474 or 1423716_._3_._peg_._850 or 1423716_._3_._peg_._851.
- 2 Acetyl-CoA -> CoA + Acetoacetyl-CoA in the cytosol. Acetyl-CoA:acetyl-CoA C-acetyltransferase (EC 2.3.1.9), no gene assigned.

Genes: 1423716_._3_._peg_._290, 1423716_._3_._peg_._2314, 1423716_._3_._peg_._2474, 1423716_._3_._peg_._850, 1423716_._3_._peg_._851